Pathway: Pyrimidine metabolism - Selenomonas sp. TAMA-11512
KEGG pathway selm00240
Organism: Selenomonas sp. TAMA-11512 (Prokaryotes > Bacteria > other Bacillota > Selenomonas)
Derived from the reference map by orthology, which does not show that the pathway is active here.
Only part of this genome's gene assignments is listed here.
Class: Metabolism > Nucleotide metabolism

Pyrimidine ribonucleotide biosynthesis, UMP => UDP/UTP,CDP/CTP (module M00052, complete in this genome)
1) UMP <=> UDP. ATP + UMP <=> ADP + UDP (R00158, EC 2.7.4.22). Catalysed by uridylate kinase: pyrH (TAMA11512_09510).
2) UDP <=> UTP. ATP + UDP <=> ADP + UTP (R00156, EC 2.7.4.6). Catalysed by nucleoside-diphosphate kinase: ndk (TAMA11512_14520).
3) UTP => CTP. ATP + UTP + Ammonia <=> ADP + Orthophosphate + CTP (R00571, EC 6.3.4.2). Catalysed by CTP synthase: TAMA11512_06140. Alternatively: ATP + UTP + L-Glutamine + H2O <=> ADP + Orthophosphate + CTP + L-Glutamate (R00573, EC 6.3.4.2). Catalysed by CTP synthase: TAMA11512_06140.
4) CTP <=> CDP. ATP + CDP <=> ADP + CTP (R00570, EC 2.7.4.6). Catalysed by nucleoside-diphosphate kinase: ndk.

De novo pyrimidine biosynthesis, glutamine (+ PRPP) => UMP (module M00051, partly present)
1) L-Glutamine => Carbamoyl phosphate. 2 ATP + L-Glutamine + HCO3- + H2O <=> 2 ADP + Orthophosphate + L-Glutamate + Carbamoyl phosphate (R00575, EC 6.3.5.5). Catalysed by carbamoyl-phosphate synthase large subunit: TAMA11512_03000, carB (TAMA11512_14610); carbamoyl-phosphate synthase small subunit: TAMA11512_14620.
2) Carbamoyl phosphate => N-Carbamoyl-L-aspartate. Carbamoyl phosphate + L-Aspartate <=> Orthophosphate + N-Carbamoyl-L-aspartate (R01397, EC 2.1.3.2). Catalysed by aspartate carbamoyltransferase catalytic subunit: TAMA11512_14640.
3) N-Carbamoyl-L-aspartate <=> (S)-Dihydroorotate. (S)-Dihydroorotate + H2O <=> N-Carbamoyl-L-aspartate (R01993, EC 3.5.2.3). Catalysed by dihydroorotase: TAMA11512_14630.
4) (S)-Dihydroorotate <=> Orotate. (S)-Dihydroorotate + NAD+ <=> Orotate + H+ + NADH (R01869, EC 1.3.1.14). Catalysed by dihydroorotate dehydrogenase (NAD+) catalytic subunit: TAMA11512_10120.
5) Orotate + 5-Phospho-alpha-D-ribose 1-diphosphate <=> Orotidine 5'-phosphate. Orotidine 5'-phosphate + Diphosphate <=> Orotate + 5-Phospho-alpha-D-ribose 1-diphosphate (R01870, EC 2.4.2.10). Catalysed by orotate phosphoribosyltransferase: pyrE (TAMA11512_14590).
6) Orotidine 5'-phosphate => UMP. Orotidine 5'-phosphate <=> UMP + CO2 (R00965, EC 4.1.1.23). Catalysed by orotidine-5'-phosphate decarboxylase: pyrF (TAMA11512_14600).

Pyrimidine deoxyribonucleotide biosynthesis, UDP => dTTP (module M00938, partly present)
1) UDP => dUDP. Reaction R02018.
2) dUDP <=> dUTP. ATP + dUDP <=> ADP + dUTP (R02331, EC 2.7.4.6). Catalysed by nucleoside-diphosphate kinase: ndk.
3) dUTP => dUMP. dUTP + H2O <=> dUMP + Diphosphate (R02100, EC 3.6.1.23). Catalysed by dUTP diphosphatase: TAMA11512_13260.
4) dUMP => dTMP. 5,10-Methylenetetrahydrofolate + dUMP + NADPH + H+ <=> Tetrahydrofolate + dTMP + NADP+ (R06613, EC 2.1.1.148). Catalysed by thymidylate synthase (FAD): thyX (TAMA11512_17140).
5) dTMP => dTDP. ATP + dTMP <=> ADP + dTDP (R02094, EC 2.7.4.9). Catalysed by dTMP kinase: TAMA11512_21150.
6) dTDP <=> dTTP. ATP + dTDP <=> ADP + dTTP (R02093, EC 2.7.4.6). Catalysed by nucleoside-diphosphate kinase: ndk.

Further reactions
* 3-Oxopropanoate => 3-Hydroxypropanoate. 3-Hydroxypropanoate + NADP+ <=> 3-Oxopropanoate + NADPH + H+ (R09289, EC 1.1.1.-). Catalysed by 3-hydroxy acid dehydrogenase / malonic semialdehyde reductase: TAMA11512_13750, TAMA11512_22110.
* Uracil => UMP. UMP + Diphosphate <=> Uracil + 5-Phospho-alpha-D-ribose 1-diphosphate (R00966, EC 2.4.2.9). Catalysed by uracil phosphoribosyltransferase: upp (TAMA11512_20240); pyrimidine operon attenuation protein / uracil phosphoribosyltransferase: pyrR (TAMA11512_08100).
* UMP => Uridine. UMP + H2O <=> Uridine + Orthophosphate (R00963, EC 3.1.3.5). Catalysed by 5'/3'-nucleotidase: surE (TAMA11512_12340); 5'-nucleotidase / UDP-sugar diphosphatase: TAMA11512_16760.
* Uridine => UMP. ATP + Uridine <=> ADP + UMP (R00964, EC 2.7.1.48). Catalysed by uridine kinase: TAMA11512_11920.
* Uridine => UMP. UTP + Uridine <=> UDP + UMP (R00967). Catalysed by uridine kinase: TAMA11512_11920.
* Uridine => UMP. GTP + Uridine <=> GDP + UMP (R00968, EC 2.7.1.48). Catalysed by uridine kinase: TAMA11512_11920.
* Uridine => UMP. ITP + Uridine <=> IDP + UMP (R00970). Catalysed by uridine kinase: TAMA11512_11920.
* Uridine <=> Uracil. Uridine + Orthophosphate <=> Uracil + alpha-D-Ribose 1-phosphate (R01876, EC 2.4.2.2). Catalysed by pyrimidine-nucleoside phosphorylase: TAMA11512_15250.
* Uridine => UMP. dGTP + Uridine <=> dGDP + UMP (R01880). Catalysed by uridine kinase: TAMA11512_11920.
* Uridine => UMP. dTTP + Uridine <=> dTDP + UMP (R02097). Catalysed by uridine kinase: TAMA11512_11920.
* Uridine => UMP. dCTP + Uridine <=> dCDP + UMP (R02327). Catalysed by uridine kinase: TAMA11512_11920.
* Uridine => UMP. dUTP + Uridine <=> dUDP + UMP (R02332). Catalysed by uridine kinase: TAMA11512_11920.
* dUMP => dUDP. ATP + dUMP <=> ADP + dUDP (R02098, EC 2.7.4.9). Catalysed by dTMP kinase: TAMA11512_21150.
* dUMP => Deoxyuridine. dUMP + H2O <=> Deoxyuridine + Orthophosphate (R02102, EC 3.1.3.5). Catalysed by 5'/3'-nucleotidase: surE; 5'-nucleotidase / UDP-sugar diphosphatase: TAMA11512_16760.
* Deoxyuridine <=> Uracil. Deoxyuridine + Orthophosphate <=> Uracil + 2-Deoxy-D-ribose 1-phosphate (R02484, EC 2.4.2.2). Catalysed by pyrimidine-nucleoside phosphorylase: TAMA11512_15250.
* dTMP => Thymidine. dTMP + H2O <=> Thymidine + Orthophosphate (R01569, EC 3.1.3.5). Catalysed by 5'/3'-nucleotidase: surE; 5'-nucleotidase / UDP-sugar diphosphatase: TAMA11512_16760.
* Thymidine <=> Thymine + 2-Deoxy-D-ribose 1-phosphate. Thymidine + Orthophosphate <=> Thymine + 2-Deoxy-D-ribose 1-phosphate (R01570, EC 2.4.2.2). Catalysed by pyrimidine-nucleoside phosphorylase: TAMA11512_15250.
* UTP => dUTP. UTP + Formate <=> dUTP + CO2 + H2O (R11635, EC 1.1.98.6). Catalysed by ribonucleoside-triphosphate reductase (formate): TAMA11512_07290.
* Cytosine <=> Cytidine. Cytidine + Orthophosphate <=> Cytosine + alpha-D-Ribose 1-phosphate (R02296, EC 2.4.2.2). Catalysed by pyrimidine-nucleoside phosphorylase: TAMA11512_15250.
* Cytidine => CMP. ATP + Cytidine <=> ADP + CMP (R00513, EC 2.7.1.48). Catalysed by uridine kinase: TAMA11512_11920.
* CMP => Cytidine. CMP + H2O <=> Cytidine + Orthophosphate (R00511, EC 3.1.3.5). Catalysed by 5'/3'-nucleotidase: surE; 5'-nucleotidase / UDP-sugar diphosphatase: TAMA11512_16760.
* Cytidine => CMP. UTP + Cytidine <=> UDP + CMP (R00516). Catalysed by uridine kinase: TAMA11512_11920.
* CMP <=> CDP. ATP + CMP <=> ADP + CDP (R00512, EC 2.7.4.25). Catalysed by CMP/dCMP kinase: cmk (TAMA11512_11080).
* dCDP <=> dCTP. ATP + dCDP <=> ADP + dCTP (R02326, EC 2.7.4.6). Catalysed by nucleoside-diphosphate kinase: ndk.
* dCMP => dUMP. dCMP + H2O <=> dUMP + Ammonia (R01663, EC 3.5.4.12). Catalysed by dCMP deaminase: TAMA11512_05790.
* dCMP => Deoxycytidine. dCMP + H2O <=> Deoxycytidine + Orthophosphate (R01664, EC 3.1.3.5). Catalysed by 5'/3'-nucleotidase: surE; 5'-nucleotidase / UDP-sugar diphosphatase: TAMA11512_16760.
* dCMP <=> dCDP. ATP + dCMP <=> ADP + dCDP (R01665, EC 2.7.4.25). Catalysed by CMP/dCMP kinase: cmk.
* 2'-Deoxy-5-hydroxymethylcytidine-5'-diphosphate => 2'-Deoxy-5-hydroxymethylcytidine-5'-triphosphate. 2'-Deoxy-5-hydroxymethylcytidine-5'-diphosphate + ATP <=> 2'-Deoxy-5-hydroxymethylcytidine-5'-triphosphate + ADP (R00139, EC 2.7.4.6). Catalysed by nucleoside-diphosphate kinase: ndk.
* Deoxycytidine => Deoxyuridine. Deoxycytidine + H2O <=> Deoxyuridine + Ammonia (R02485, EC 3.5.4.5). Catalysed by cytidine deaminase: TAMA11512_02000.
* Cytidine => CMP. GTP + Cytidine <=> GDP + CMP (R00517, EC 2.7.1.48). Catalysed by uridine kinase: TAMA11512_11920.
* Cytidine => CMP. dATP + Cytidine <=> dADP + CMP (R01548). Catalysed by uridine kinase: TAMA11512_11920.
* Cytidine => Uridine. Cytidine + H2O <=> Uridine + Ammonia (R01878, EC 3.5.4.5). Catalysed by cytidine deaminase: TAMA11512_02000.
* Cytidine => CMP. dGTP + Cytidine <=> dGDP + CMP (R02091). Catalysed by uridine kinase: TAMA11512_11920.
* Cytidine => CMP. dCTP + Cytidine <=> dCDP + CMP (R02371). Catalysed by uridine kinase: TAMA11512_11920.
* Cytidine => CMP. dUTP + Cytidine <=> dUDP + CMP (R02372). Catalysed by uridine kinase: TAMA11512_11920.
* CTP => dCTP. CTP + Formate <=> dCTP + CO2 + H2O (R11636, EC 1.1.98.6). Catalysed by ribonucleoside-triphosphate reductase (formate): TAMA11512_07290.
* 2',3'-Cyclic UMP => 3'-UMP. 2',3'-Cyclic UMP + H2O <=> 3'-UMP (R03538, EC 3.1.4.16). Catalysed by 2',3'-cyclic-nucleotide 2'-phosphodiesterase: ymdB (TAMA11512_15020).
* 3'-UMP => Uridine. 3'-UMP + H2O <=> Uridine + Orthophosphate (R01877, EC 3.1.3.6). Catalysed by 5'/3'-nucleotidase: surE.
* 2',3'-Cyclic CMP => 3'-CMP. 2',3'-Cyclic CMP + H2O <=> 3'-CMP (R03929, EC 3.1.4.16). Catalysed by 2',3'-cyclic-nucleotide 2'-phosphodiesterase: ymdB.
* 3'-CMP => Cytidine. 3'-CMP + H2O <=> Cytidine + Orthophosphate (R02370, EC 3.1.3.6). Catalysed by 5'/3'-nucleotidase: surE.

Modules complete in this genome
* Pyrimidine ribonucleotide biosynthesis, UMP => UDP/UTP,CDP/CTP (M00052)
